AGORA2 Escherichia coli p0305293 9: Methionine and cysteine metabolism
Organism: Escherichia coli p0305293 9
20 reactions and 21 genes.

- 5 Methyltetrahydropteroyltri L glutamate + S-Adenosyl-L-homocysteine + proton ⇌ S-Adenosyl-L-methionine + Tetrahydropteroyltri L glutamate in the cytosol. Methyltransferase (EC 2.1.1.-), encoded by ECP03052939_RS20255.
- S-Adenosyl-L-homocysteine + Water ⇌ Adenine + S-Ribosyl-L-homocysteine in the cytosol. S-adenosylhomocysteine nucleosidase reversible (EC 3.2.2.9), encoded by ECP03052939_RS00780 and ECP03052939_RS00780.
- S-Ribosyl-L-homocysteine → 4,5-dihydroxy-2,3-pentanedione + L-homocysteine in the cytosol. S-ribosylhomocysteine cleavage enzyme (EC 4.4.1.21), encoded by ECP03052939_RS14060.
- L-homocysteine + L-serine → L-cystathionine + Water in the cytosol. Cystathionine Beta-Synthase (EC 4.2.1.22), encoded by 1116097.3.2475_5.peg or 1116097.3.2481_5.peg.
- L-cystathionine + Water → L-homocysteine + Ammonium + Pyruvate in the cytosol. cystathionine b-lyase (EC 4.4.1.8), encoded by 1116097.3.3127_18.peg.
- 5-Methyltetrahydrofolate + L-homocysteine → proton + L-methionine + 5,6,7,8-Tetrahydrofolate in the cytosol. Methionine Synthase (EC 2.1.1.13), encoded by 1116097.3.4122.peg.
- ATP + Water + L-methionine → S-Adenosyl-L-methionine + hydrogenphosphate + Diphosphate in the cytosol. Methionine Adenosyltransferase (EC 2.5.1.6), encoded by ECP03052939_RS15440.
- L-Methionine Sulfoxide + Reduced thioredoxin ⇌ Water + L-methionine + Oxidized thioredoxin in the cytosol. L-methionine-S-oxide reductase, reversible (EC 1.8.4.13, 1.8.4.14), encoded by ECP03052939_RS22420.
- O-Acetyl-L-serine + Reduced thioredoxin + thiosulfate(2-) ⇌ Acetate + L-cysteine + proton + Sulfite + Oxidized thioredoxin in the cytosol. cysteine synthase (Thiosulfate) (EC 2.5.1.47), encoded by ECP03052939_RS12840.
- L-cysteine + Water → Hydrogen sulfide + Ammonium + Pyruvate in the cytosol. Cysteine Desulfhydrase (EC 4.4.1.1), encoded by ECP03052939_RS16125.
- O-Acetyl-L-serine + Hydrogen sulfide → Acetate + L-cysteine + proton in the cytosol. cysteine synthase (EC 2.5.1.47), encoded by 1116097.3.2475_5.peg or 1116097.3.2481_5.peg.
- O-Acetyl-L-homoserine + L-cysteine → Acetate + L-cystathionine + proton in the cytosol. O-Acetyl-L-homoserine succinate-lyase (adding cysteine) (EC 2.5.1.48), encoded by 1116097.3.4055.peg.
- L-cysteine + O-Succinyl-L-homoserine ⇌ L-cystathionine + proton + Succinate in the cytosol. O-succinylhomoserine lyase reversible (EC 4.2.99.9), encoded by ECP03052939_RS20900.
- Water + O-Succinyl-L-homoserine ⇌ 2-Oxobutanoate + proton + Ammonium + Succinate in the cytosol. O-succinylhomoserine lyase (elimination), reversible (EC 4.2.99.9), encoded by ECP03052939_RS20900.
- 5 Methyltetrahydropteroyltri L glutamate + L-homocysteine → L-methionine + Tetrahydropteroyltri L glutamate in the cytosol. 5 methyltetrahydropteroyltriglutamate homocysteine S methyltransferase (EC 2.1.1.14), encoded by 1116097.3.3930_18.peg.
- L-homoserine + Succinyl-CoA → Coenzyme A + O-Succinyl-L-homoserine in the cytosol. homoserine O-succinyltransferase (EC 2.3.1.46), encoded by 1116097.3.4115.peg.
- Phosphoadenosine phosphosulfate + Reduced thioredoxin → 2 proton + adenosine 3,5-bismonophosphate(4-) + Sulfite + Oxidized thioredoxin in the cytosol. RE3009C, encoded by unknown gene and ECP03052939_RS14490.
- Acetyl-CoA + L-serine → O-Acetyl-L-serine + Coenzyme A in the cytosol. Serine acetyltransferase (EC 2.3.1.30), encoded by 1116097.3.3708_1.peg.
- 2-keto-4-methylthiobutyrate + L-glutamate → 2-Oxoglutarate + L-methionine in the cytosol. 2-keto-4-methylthiobutyrate transamination (EC 2.6.1.5, 2.6.1.57), encoded by ECP03052939_RS02875.
- L-serine → Ammonium + Pyruvate in the cytosol. L-Serine Ammonia-Lyase Ec:4.3.1.17, encoded by (ECP03052939_RS09880 or ECP03052939_RS16650 or ECP03052939_RS14670) and (ECP03052939_RS14670 or ECP03052939_RS16650 or ECP03052939_RS09880).

Genes: ECP03052939_RS20255, ECP03052939_RS00780, ECP03052939_RS16125, 1116097.3.2475_5.peg, 1116097.3.2481_5.peg, ECP03052939_RS12840, 1116097.3.3127_18.peg, 1116097.3.4115.peg, ECP03052939_RS15440, 1116097.3.4055.peg, 1116097.3.4122.peg, ECP03052939_RS22420, 1116097.3.3930_18.peg, ECP03052939_RS14490, ECP03052939_RS14060, 1116097.3.3708_1.peg, ECP03052939_RS20900, ECP03052939_RS02875, ECP03052939_RS09880, ECP03052939_RS16650, ECP03052939_RS14670